Pathway: Cationic antimicrobial peptide (CAMP) resistance - Klebsiella pneumoniae JM45
KEGG pathway kpj01503
Organism: Klebsiella pneumoniae JM45 (Prokaryotes > Bacteria > Enterobacteria > Klebsiella)
Projected from a reference pathway through KEGG orthologs, so not all of it need apply to this organism.
Class: Human Diseases > Drug resistance: antimicrobial

Cationic antimicrobial peptides (CAMPs) play an important role in host defense against microbial infection and are key components of the innate immune response. These are found among all classes of life ranging from prokaryotes to humans. In addition to the natural peptides, thousands of synthetic variants have been produced. CAMPs weaken the integrity of the bacterial inner and outer membranes and subsequently kill bacterial cells. On the other hand, bacteria have developed a number of mechanisms against CAMPs. These resistance mechanisms include decreased affinity to CAMPs by substitution of anionic cell surface constituents with cationic molecules; biosynthesis and crosslinking of cell envelope components; external trapping mechanisms that bind or neutralize the CAMPs by direct secretion of proteins, or the release of CAMPs binding molecules from the host cell surface; membrane efflux pumps; and production of peptidases.

Interactions and regulation (reference wiring, genes placed by orthology):
* Key: -> activation, -| inhibition, => induced expression, =| repressed expression, --- binding, -+- dissociation, ..> indirect effect, -/- lost interaction, ... state change.
* C18G peptide -> N559_3160 [phoQ]
* N559_3160 [phoQ] -> N559_3159 [phoP]
* N559_3159 [phoP] => N559_3668 [pagP]; N559_0307 [arnB]; N559_0308 [arnC]; N559_0309 [arnA]; N559_0310 [arnD]; N559_0311 [arnT]; N559_0312 [arnE]; N559_0313 [arnF]; N559_1816 [pmrD]
* N559_1816 [pmrD] -> N559_3529 [basR]
* N559_3529 [basR] => N559_0307 [arnB]; N559_0308 [arnC]; N559_0309 [arnA]; N559_0310 [arnD]; N559_0311 [arnT]; N559_0312 [arnE]; N559_0313 [arnF]; N559_3528 [eptA]
* N559_3530 [basS] -> N559_3529 [basR]
* N559_4208 [cutF] -> N559_5060 [cpxA]
* N559_5060 [cpxA] -> N559_5059 [cpxR]
* N559_5059 [cpxR] => N559_1014 [amiABC]/N559_1476 [amiABC]/N559_4728 [amiABC]; N559_3176 [ldtA_B_C_E]; N559_4238 [degP]; N559_3237 [dsbA]/N559_5113 [dsbA]; N559_0405 [PPIA]; N559_2694 [marA]
* N559_2694 [marA] => N559_0105 [acrA]/N559_3764 [acrA]/N559_3957 [acrA]; N559_0104 [acrB]/N559_3763 [acrB]/N559_3958 [acrB]; N559_0731 [tolC]
* N559_0105 [acrA]/N559_3764 [acrA]/N559_3957 [acrA] --- N559_0104 [acrB]/N559_3763 [acrB]/N559_3958 [acrB]
* the complex of N559_0105 [acrA]/N559_3764 [acrA]/N559_3957 [acrA] + N559_0104 [acrB]/N559_3763 [acrB]/N559_3958 [acrB] --- N559_0731 [tolC]
* N559_4219 [lpxA] -> KDO2-lipid A

Genes:
* N559_3160: sensor protein PhoQ [K07637; EC 2.7.13.3]
* N559_3159: DNA-binding response regulator [K07660]
* N559_0247: phosphoethanolamine transferase [K12975; EC 2.7.8.42]
* N559_3668: antimicrobial peptide resistance and lipid [K12973; EC 2.3.1.251]
* N559_0307: UDP-4-amino-4-deoxy-L-arabinose--oxoglutarate aminotransferase [K07806; EC 2.6.1.87]
* N559_0308: undecaprenyl phosphate 4-deoxy-4-formamido-L-arabinose transferase [K10012; EC 2.4.2.53]
* N559_0309: bifunctional UDP-glucuronic acid decarboxylase/UDP-4-amino-4-deoxy-L-arabinose formyltransferase [K10011; EC 2.1.2.13, 1.1.1.305]
* N559_0310: hypothetical protein [K13014; EC 3.5.1.-]
* N559_0311: 4-amino-4-deoxy-L-arabinose transferase [K07264; EC 2.4.2.43]
* N559_0312: hypothetical protein [K12962]
* N559_0313: hypothetical protein [K12963]
* N559_1816: polymyxin resistance protein [K19238]
* N559_3530: sensory histidine kinase in two-component regulatory system with BasR [K07643; EC 2.7.13.3]
* N559_3529: DNA-binding transcriptional regulator BasR [K07771]
* N559_3528: putative cell division protein [K03760; EC 2.7.8.43]
* N559_2985: peptide transport permease protein [K19228]
* N559_2986: peptide ABC transporter ATP-binding protein [K19229]
* N559_4208: lipoprotein involved with copper homeostasis and adhesion [K06079]
* N559_5060: two-component sensor protein [K07640; EC 2.7.13.3]
* N559_5059: DNA-binding transcriptional regulator CpxR [K07662]
* N559_1014: N-acetylmuramoyl-L-alanine amidase [K01448; EC 3.5.1.28]
* N559_1476: N-acetylmuramoyl-l-alanine amidase I [K01448; EC 3.5.1.28]
* N559_4728: N-acetylmuramoyl-l-alanine amidase II [K01448; EC 3.5.1.28]
* N559_3176: putative enzyme [K19236]
* N559_4238: serine endoprotease [K04771; EC 3.4.21.107]
* N559_3237: putative DsbA oxidoreductase [K03673; EC 1.8.4.15]
* N559_5113: periplasmic protein disulfide isomerase I [K03673; EC 1.8.4.15]
* N559_0405: peptidyl-prolyl cis-trans isomerase [K03767; EC 5.2.1.8]
* N559_2694: DNA-binding transcriptional activator MarA [K13632]
* N559_0105: EefA [K03585]
* N559_3764: putative secretion protein HlyD [K03585]
* N559_3957: acridine efflux pump [K03585]
* N559_0104: multidrug efflux permease EefB [K18138]
* N559_3763: putative acridine efflux pump [K18138]
* N559_3958: acridine efflux pump [K18138]
* N559_0731: outer membrane channel protein [K12340]
* N559_4219: UDP-N-acetylglucosamine acyltransferase [K00677; EC 2.3.1.129]
